AGORA2 Enterococcus faecium UAA723: Valine, leucine, and isoleucine metabolism
Organism: Enterococcus faecium UAA723
7 reactions and 4 genes.

1. pyruvatethiamin diphosphate acetaldehydetransferase, EC 2.2.1.6
   proton + Pyruvate + Thiamine diphosphate => Carbon dioxide + Hydroxy ethyl Thiamin diphosphate  (cytosol)
   Genes: SKG_RS10720 or (SKG_RS15250 and SKG_RS15255)

2. Isoleucine Transaminase, EC 2.6.1.42
   2-Oxoglutarate + L-isoleucine <=> 3-methyl-2-oxopentanoate + L-glutamate  (cytosol)
   Genes: 1157461.3.2112_18.peg

3. 2-oxoisovalerate dehydrogenase (acylating; 3-methyl-2-oxopentanoate), EC 1.2.1.25
   3-methyl-2-oxopentanoate + Coenzyme A + Nicotinamide adenine dinucleotide => 2-methylbutanoyl-CoA(4-) + Carbon dioxide + Nicotinamide adenine dinucleotide - reduced  (cytosol)

4. Leucine Transaminase, EC 2.6.1.42, 2.6.1.6, 2.6.1.67
   2-Oxoglutarate + L-leucine <=> 4-methyl-2-oxopentanoate + L-glutamate  (cytosol)
   Genes: 1157461.3.2112_18.peg

5. 2-oxoisovalerate dehydrogenase (acylating; 4-methyl-2-oxopentaoate), EC 1.2.1.25
   4-methyl-2-oxopentanoate + Coenzyme A + Nicotinamide adenine dinucleotide <=> Carbon dioxide + Isovaleryl-CoA + Nicotinamide adenine dinucleotide - reduced  (cytosol)

6. Valine Transaminase, EC 2.6.1.42, 2.6.1.6
   2-Oxoglutarate + L-valine <=> 3-methyl-2-oxobutanoate + L-glutamate  (cytosol)
   Genes: 1157461.3.2112_18.peg

7. Lipoamide synthase, EC 1.2.4.1
   S-Acetyldihydrolipoamide + Thiamine diphosphate => Hydroxy ethyl Thiamin diphosphate + lipoamide  (cytosol)
   Genes: SKG_RS15255 and SKG_RS15250